A KEGG organism pathway
Organism: Paenibacillus sp. JNUCC32 (Prokaryotes > Bacteria > Bacilli > Paenibacillus)
Genes are placed on KEGG's reference pathway by orthology. The organism may not use every step.
Only part of this genome's gene assignments is listed here. (part 3 of 4)

Further reactions
- 6-(Hydroxymethyl)-7,8-dihydropterin <=> 6-Hydroxymethyl-7,8-dihydropterin diphosphate. ATP + 6-(Hydroxymethyl)-7,8-dihydropterin <=> AMP + 6-Hydroxymethyl-7,8-dihydropterin diphosphate (R03503, EC 2.7.6.3). Catalysed by 2-amino-4-hydroxy-6-hydroxymethyldihydropteridine diphosphokinase: folK (JNUCC32_24745).
- 6-(Hydroxymethyl)-7,8-dihydropterin <=> Dihydropteroate. 6-(Hydroxymethyl)-7,8-dihydropterin + 4-Aminobenzoate <=> Dihydropteroate + H2O (R03066, EC 2.5.1.15). Catalysed by dihydropteroate synthase: folP (JNUCC32_24755).
- 6-Hydroxymethyl-7,8-dihydropterin diphosphate <=> Dihydropteroate. 6-Hydroxymethyl-7,8-dihydropterin diphosphate + 4-Aminobenzoate <=> Diphosphate + Dihydropteroate (R03067, EC 2.5.1.15). Catalysed by dihydropteroate synthase: folP.
- 5-Methylthio-D-ribose <=> S-Methyl-5-thio-D-ribose 1-phosphate. ATP + 5-Methylthio-D-ribose <=> ADP + S-Methyl-5-thio-D-ribose 1-phosphate (R04143, EC 2.7.1.100). Catalysed by 5-methylthioribose kinase: JNUCC32_01090.
- S-Methyl-5-thio-D-ribose 1-phosphate <=> S-Methyl-5-thio-D-ribulose 1-phosphate (R04420, EC 5.3.1.23). Catalysed by methylthioribose-1-phosphate isomerase: mtnA (JNUCC32_01085).
- Uroporphyrinogen III <=> Precorrin 2. 2 S-Adenosyl-L-methionine + Uroporphyrinogen III <=> 2 S-Adenosyl-L-homocysteine + Precorrin 2 (R03194, EC 2.1.1.107). Catalysed by uroporphyrin-III C-methyltransferase: cobA (JNUCC32_12155); uroporphyrinogen III methyltransferase / synthase: cobA.
- 2-Phosphoglycolate <=> Glycolate. 2-Phosphoglycolate + H2O <=> Glycolate + Orthophosphate (R01334, EC 3.1.3.18). Catalysed by phosphoglycolate phosphatase: JNUCC32_14095.
- Guanosine <=> alpha-D-Ribose 1-phosphate. Guanosine + Orthophosphate <=> Guanine + alpha-D-Ribose 1-phosphate (R02147, EC 2.4.2.1). Catalysed by purine-nucleoside phosphorylase: deoD (JNUCC32_28670).
- 2,5-Diamino-6-(5-phospho-D-ribosylamino)pyrimidin-4(3H)-one <=> 5-Amino-6-(5'-phosphoribosylamino)uracil. 2,5-Diamino-6-(5-phospho-D-ribosylamino)pyrimidin-4(3H)-one + H2O <=> 5-Amino-6-(5'-phosphoribosylamino)uracil + Ammonia (R03459, EC 3.5.4.26). Catalysed by diaminohydroxyphosphoribosylaminopyrimidine deaminase / 5-amino-6-(5-phosphoribosylamino)uracil reductase: ribD (JNUCC32_14610).
- 5-Amino-6-(5'-phosphoribosylamino)uracil <=> 5-Amino-6-(5'-phospho-D-ribitylamino)uracil. 5-Amino-6-(5'-phospho-D-ribitylamino)uracil + NADP+ <=> 5-Amino-6-(5'-phosphoribosylamino)uracil + NADPH + H+ (R03458, EC 1.1.1.193). Catalysed by diaminohydroxyphosphoribosylaminopyrimidine deaminase / 5-amino-6-(5-phosphoribosylamino)uracil reductase: ribD.
- 6,7-Dimethyl-8-(D-ribityl)lumazine <=> Riboflavin. 2 6,7-Dimethyl-8-(D-ribityl)lumazine <=> Riboflavin + 5-Amino-6-(1-D-ribitylamino)uracil (R00066, EC 2.5.1.9). Catalysed by riboflavin synthase: ribE (JNUCC32_14605).
- Adenylyl-[sulfur-carrier protein] <=> Thiocarboxy-[sulfur-carrier protein]. [Enzyme]-S-sulfanylcysteine + Adenylyl-[sulfur-carrier protein] + Reduced acceptor <=> AMP + Thiocarboxy-[sulfur-carrier protein] + [Enzyme]-cysteine + Acceptor (R07461, EC 2.8.1.4). Catalysed by tRNA uracil 4-sulfurtransferase: thiI (JNUCC32_16445).
- D-Xylulose <=> D-Xylulose 5-phosphate. ATP + D-Xylulose <=> ADP + D-Xylulose 5-phosphate (R01639, EC 2.7.1.17). Catalysed by xylulokinase: xylB (JNUCC32_29005).
- L-Homoserine <=> O-Succinyl-L-homoserine. Succinyl-CoA + L-Homoserine <=> CoA + O-Succinyl-L-homoserine (R01777, EC 2.3.1.46). Catalysed by homoserine O-succinyltransferase/O-acetyltransferase: metA (JNUCC32_00460).
- L-Homoserine <=> O-Phospho-L-homoserine. ATP + L-Homoserine <=> ADP + O-Phospho-L-homoserine (R01771, EC 2.7.1.39). Catalysed by homoserine kinase: JNUCC32_17665.
- L-Homocysteine <=> L-Methionine. 5-Methyltetrahydrofolate + L-Homocysteine <=> Tetrahydrofolate + L-Methionine (R00946, EC 2.1.1.13). Catalysed by 5-methyltetrahydrofolate--homocysteine methyltransferase: metH (JNUCC32_13255).
- L-Homocysteine <=> L-Methionine. 5-Methyltetrahydropteroyltri-L-glutamate + L-Homocysteine <=> Tetrahydropteroyltri-L-glutamate + L-Methionine (R04405, EC 2.1.1.14). Catalysed by 5-methyltetrahydropteroyltriglutamate--homocysteine methyltransferase: metE (JNUCC32_11965).
- 4-Methyl-2-oxopentanoate + Thiamin diphosphate <=> 3-Methyl-1-hydroxybutyl-ThPP + CO2 (R07601, EC 1.2.4.4). Catalysed by 2-oxoisovalerate dehydrogenase E1 component subunit alpha: JNUCC32_14735.
- 3-Methyl-1-hydroxybutyl-ThPP + Enzyme N6-(lipoyl)lysine <=> [Dihydrolipoyllysine-residue (2-methylpropanoyl)transferase] S-(3-methylbutanoyl)dihydrolipoyllysine + Thiamin diphosphate (R07602, EC 1.2.4.4). Catalysed by 2-oxoisovalerate dehydrogenase E1 component subunit alpha: JNUCC32_14735.
- 2-C-Methyl-D-erythritol 2,4-cyclodiphosphate <=> 1-Hydroxy-2-methyl-2-butenyl 4-diphosphate. 2-C-Methyl-D-erythritol 2,4-cyclodiphosphate + 2 Reduced ferredoxin <=> 1-Hydroxy-2-methyl-2-butenyl 4-diphosphate + H2O + 2 Oxidized ferredoxin (R08689, EC 1.17.7.1). Catalysed by (E)-4-hydroxy-3-methylbut-2-enyl-diphosphate synthase: ispG (JNUCC32_17875).
- 2-C-Methyl-D-erythritol 2,4-cyclodiphosphate <=> 1-Hydroxy-2-methyl-2-butenyl 4-diphosphate. 1-Hydroxy-2-methyl-2-butenyl 4-diphosphate + H2O + Oxidized flavodoxin <=> 2-C-Methyl-D-erythritol 2,4-cyclodiphosphate + Reduced flavodoxin (R10859, EC 1.17.7.3). Catalysed by (E)-4-hydroxy-3-methylbut-2-enyl-diphosphate synthase: ispG.
- N-Acetyl-L-glutamate <=> N-Acetyl-L-glutamate 5-phosphate. ATP + N-Acetyl-L-glutamate <=> ADP + N-Acetyl-L-glutamate 5-phosphate (R02649, EC 2.7.2.8). Catalysed by acetylglutamate kinase: argB (JNUCC32_27530).
- Indoleglycerol phosphate <=> Indole. Indoleglycerol phosphate <=> Indole + D-Glyceraldehyde 3-phosphate (R02340, EC 4.2.1.20). Catalysed by tryptophan synthase alpha chain: JNUCC32_14300.
- 3-Methyl-2-oxobutanoic acid <=> 2-Dehydropantoate. 5,10-Methylenetetrahydrofolate + 3-Methyl-2-oxobutanoic acid + H2O <=> Tetrahydrofolate + 2-Dehydropantoate (R01226, EC 2.1.2.11). Catalysed by 3-methyl-2-oxobutanoate hydroxymethyltransferase: panB (JNUCC32_14180).
- Pantetheine 4'-phosphate <=> Dephospho-CoA. ATP + Pantetheine 4'-phosphate <=> Diphosphate + Dephospho-CoA (R03035, EC 2.7.7.3). Catalysed by pantetheine-phosphate adenylyltransferase: coaD (JNUCC32_04645).
- Acetyl phosphate <=> Acetyl-CoA. Acetyl-CoA + Orthophosphate <=> CoA + Acetyl phosphate (R00230, EC 2.3.1.8). Catalysed by putative phosphotransacetylase: JNUCC32_05395.
- Acetate <=> Acetyl-CoA. ATP + Acetate + CoA <=> AMP + Diphosphate + Acetyl-CoA (R00235, EC 6.2.1.1). Catalysed by acetyl-CoA synthetase: acsA (JNUCC32_15760).
- 2-Oxo-3-hydroxy-4-phosphobutanoate <=> O-Phospho-4-hydroxy-L-threonine. O-Phospho-4-hydroxy-L-threonine + 2-Oxoglutarate <=> 2-Oxo-3-hydroxy-4-phosphobutanoate + L-Glutamate (R05085, EC 2.6.1.52). Catalysed by phosphoserine aminotransferase: serC (JNUCC32_00600).
- D-Galactonate <=> 2-Dehydro-3-deoxy-D-galactonate. D-Galactonate <=> 2-Dehydro-3-deoxy-D-galactonate + H2O (R03033, EC 4.2.1.6). Catalysed by galactonate dehydratase: dgoD (JNUCC32_01790).
- Inosine <=> Hypoxanthine. Inosine + Orthophosphate <=> Hypoxanthine + alpha-D-Ribose 1-phosphate (R01863, EC 2.4.2.1). Catalysed by purine-nucleoside phosphorylase: deoD.
- Thiamin monophosphate <=> Thiamine. Thiamin monophosphate + H2O <=> Thiamine + Orthophosphate (R02135, EC 3.1.3.100). Catalysed by ribosome biogenesis GTPase / thiamine phosphate phosphatase: rsgA (JNUCC32_09115), rsgA (JNUCC32_15575), rsgA (JNUCC32_26785).
- Thiamine <=> Thiamin diphosphate. ATP + Thiamine <=> AMP + Thiamin diphosphate (R00619, EC 2.7.6.2). Catalysed by thiamine pyrophosphokinase: JNUCC32_13130.
- 2-trans,6-trans-Farnesal <=> Farnesoic acid. 2-trans,6-trans-Farnesal + NAD+ + H2O <=> Farnesoic acid + NADH + H+ (R08146, EC 1.2.1.3). Catalysed by aldehyde dehydrogenase (NAD+): JNUCC32_29810.
- Orotidine 5'-phosphate <=> UMP. Orotidine 5'-phosphate <=> UMP + CO2 (R00965, EC 4.1.1.23). Catalysed by orotidine-5'-phosphate decarboxylase: pyrF (JNUCC32_16140).
- Dethiobiotin <=> Biotin. Dethiobiotin + Sulfur donor + 2 S-Adenosyl-L-methionine + 2 e- + 2 H+ <=> Biotin + 2 L-Methionine + 2 5'-Deoxyadenosine (R01078, EC 2.8.1.6). Catalysed by biotin synthase: bioB (JNUCC32_12715).
- L-Threonine <=> 2-Oxobutanoate. L-Threonine <=> 2-Oxobutanoate + Ammonia (R00996, EC 4.3.1.19). Catalysed by threonine dehydratase: ilvA (JNUCC32_20460).
- (Gal)1 (GlcNAc)2 (S)1 <=> (Gal)1 (GlcNAc)1 (S)1. G13074 + H2O <=> G01391 + N-Acetyl-D-glucosamine (R07809, EC 3.2.1.52). Catalysed by hexosaminidase: JNUCC32_09970.
- (Gal)1 (GlcNAc)2 (S)2 <=> (Gal)1 (GlcNAc)1 (S)1. G13073 + H2O <=> G01391 + N-Acetyl-D-glucosamine 6-sulfate (R07810, EC 3.2.1.52). Catalysed by hexosaminidase: JNUCC32_09970.
- 7,8-Dihydroneopterin 3'-triphosphate <=> 6-Pyruvoyltetrahydropterin. 7,8-Dihydroneopterin 3'-triphosphate <=> 6-Pyruvoyltetrahydropterin + Triphosphate (R04286, EC 4.2.3.12). Catalysed by 6-pyruvoyltetrahydropterin/6-carboxytetrahydropterin synthase: queD.
- 3-[(1-Carboxyvinyl)oxy]benzoate <=> 6-Amino-6-deoxyfutalosine. S-Adenosyl-L-methionine + 3-[(1-Carboxyvinyl)oxy]benzoate + H2O <=> 6-Amino-6-deoxyfutalosine + L-Methionine + HCO3- (R10667, EC 2.5.1.120). Catalysed by aminodeoxyfutalosine synthase: mqnE (JNUCC32_29690).
- Dehypoxanthine futalosine <=> Cyclic dehypoxanthine futalosine. Dehypoxanthine futalosine + S-Adenosyl-L-methionine <=> Cyclic dehypoxanthine futalosine + 5'-Deoxyadenosine + L-Methionine (R08588, EC 1.21.98.1). Catalysed by cyclic dehypoxanthinyl futalosine synthase: mqnC (JNUCC32_00475).
- Chorismate <=> Anthranilate. Chorismate + Ammonia <=> Anthranilate + Pyruvate + H2O (R00985, EC 4.1.3.27). Catalysed by anthranilate synthase component I: trpE (JNUCC32_14325).
- Chorismate <=> Anthranilate. Chorismate + L-Glutamine <=> Anthranilate + Pyruvate + L-Glutamate (R00986, EC 4.1.3.27). Catalysed by anthranilate synthase component I: trpE.
- Indoleglycerol phosphate <=> L-Tryptophan. L-Serine + Indoleglycerol phosphate <=> L-Tryptophan + D-Glyceraldehyde 3-phosphate + H2O (R02722, EC 4.2.1.20). Catalysed by tryptophan synthase alpha chain: JNUCC32_14300.
- (2R)-3-Sulfolactate <=> 3-Sulfopyruvate. (2R)-3-Sulfolactate + NAD+ <=> 3-Sulfopyruvate + NADH + H+ (R07136, EC 1.1.1.37). Catalysed by malate dehydrogenase: mdh.
- L-Arginine <=> L-Ornithine + Urea. L-Arginine + H2O <=> L-Ornithine + Urea (R00551, EC 3.5.3.1). Catalysed by arginase: JNUCC32_08230.
- D-Glucuronate <=> D-Fructuronate (R01482, EC 5.3.1.12). Catalysed by glucuronate isomerase: uxaC (JNUCC32_05290), uxaC (JNUCC32_26295).
- L-Tyrosine <=> 3-(4-Hydroxyphenyl)pyruvate. L-Tyrosine + 2-Oxoglutarate <=> 3-(4-Hydroxyphenyl)pyruvate + L-Glutamate (R00734, EC 2.6.1.9). Catalysed by histidinol-phosphate aminotransferase: JNUCC32_12260.
- Ascorbate <=> L-Ascorbate 6-phosphate. Protein N(pi)-phospho-L-histidine + Ascorbate <=> Protein histidine + L-Ascorbate 6-phosphate (R07671, EC 2.7.1.194). Catalysed by ascorbate PTS system EIIC component: JNUCC32_01740.
- L-Ribulose 5-phosphate <=> D-Xylulose 5-phosphate (R05850, EC 5.1.3.4). Catalysed by L-ribulose-5-phosphate 4-epimerase: araD (JNUCC32_17155).
- D-Galacturonate <=> D-Tagaturonate (R01983, EC 5.3.1.12). Catalysed by glucuronate isomerase: uxaC.
- (Z)-3-Ureidoacrylate peracid <=> (Z)-3-Peroxyaminoacrylate. (Z)-3-Ureidoacrylate peracid + H2O <=> (Z)-3-Peroxyaminoacrylate + Carbamate (R09947, EC 3.5.1.110). Catalysed by ureidoacrylate peracid hydrolase: JNUCC32_16875.
- L-Serine <=> Pyruvate. L-Serine <=> Pyruvate + Ammonia (R00220, EC 4.3.1.19). Catalysed by threonine dehydratase: ilvA.
- 3-Aminopropanal <=> beta-Alanine. 3-Aminopropanal + NAD+ + H2O <=> beta-Alanine + NADH + H+ (R00904, EC 1.2.1.3). Catalysed by aldehyde dehydrogenase (NAD+): JNUCC32_29810.
- Decaprenol phosphate + UDP-N-acetyl-D-glucosamine <=> GlcNAc-pyrophosphoryldecaprenol. UDP-N-acetyl-D-glucosamine + Decaprenol phosphate <=> UMP + GlcNAc-pyrophosphoryldecaprenol (R12075, EC 2.7.8.35). Catalysed by UDP-GlcNAc:undecaprenyl-phosphate/decaprenyl-phosphate GlcNAc-1-phosphate transferase: JNUCC32_27325.
- GDP-mannose <=> GDP-4-dehydro-6-deoxy-D-mannose. GDP-mannose <=> GDP-4-dehydro-6-deoxy-D-mannose + H2O (R00888, EC 4.2.1.47). Catalysed by GDPmannose 4,6-dehydratase: gmd (JNUCC32_30305).
- S-Adenosyl-L-methionine <=> S-Adenosyl-L-homocysteine. S-Adenosyl-L-methionine + DNA cytosine <=> S-Adenosyl-L-homocysteine + 5-Methylcytosine in DNA (R04858, EC 2.1.1.37). Catalysed by DNA (cytosine-5)-methyltransferase 1: dcm (JNUCC32_20165).
- UDP <=> UTP. ATP + UDP <=> ADP + UTP (R00156, EC 2.7.4.6). Catalysed by nucleoside-diphosphate kinase: ndk.
- CTP <=> CDP. ATP + CDP <=> ADP + CTP (R00570, EC 2.7.4.6). Catalysed by nucleoside-diphosphate kinase: ndk.
- N4-Acetylaminobutanal <=> 4-Acetamidobutanoate. N4-Acetylaminobutanal + NAD+ + H2O <=> 4-Acetamidobutanoate + NADH + H+ (R05050, EC 1.2.1.3). Catalysed by aldehyde dehydrogenase (NAD+): JNUCC32_29810.
- Sulfate <=> Adenylyl sulfate. ATP + Sulfate <=> Diphosphate + Adenylyl sulfate (R00529, EC 2.7.7.4). Catalysed by sulfate adenylyltransferase: sat (JNUCC32_28260).
- Sulfite <=> Hydrogen sulfide. Hydrogen sulfide + 3 NADP+ + 3 H2O <=> Sulfite + 3 NADPH + 3 H+ (R00858, EC 1.8.1.2). Catalysed by sulfite reductase (NADPH) hemoprotein beta-component: cysI (JNUCC32_07260).
- 2,5-Dioxopentanoate <=> 2-Oxoglutarate. 2,5-Dioxopentanoate + NADP+ + H2O <=> 2-Oxoglutarate + NADPH + H+ (R00264, EC 1.2.1.3). Catalysed by aldehyde dehydrogenase (NAD+): JNUCC32_29810.
- 3-Phosphonooxypyruvate <=> O-Phospho-L-serine. O-Phospho-L-serine + 2-Oxoglutarate <=> 3-Phosphonooxypyruvate + L-Glutamate (R04173, EC 2.6.1.52). Catalysed by phosphoserine aminotransferase: serC.
- dTDP-3-amino-3,6-dideoxy-D-glucose <=> dTDP-D-mycaminose. dTDP-3-amino-3,6-dideoxy-D-glucose + 2 S-Adenosyl-L-methionine <=> dTDP-D-mycaminose + 2 S-Adenosyl-L-homocysteine + 2 H+ (R06439, EC 2.1.1.235). Catalysed by dTDP-3-amino-3,6-dideoxy-alpha-D-glucopyranose N,N-dimethyltransferase: JNUCC32_07130.
- L-Arogenate <=> L-Phenylalanine. L-Arogenate <=> L-Phenylalanine + H2O + CO2 (R00691, EC 4.2.1.51). Catalysed by prephenate dehydratase: pheA.
- L-Histidine <=> D-Histidine (R12313, EC 5.1.1.24). Catalysed by histidine racemase: JNUCC32_11030.
- L-Glutamate 5-semialdehyde <=> L-Glutamate. L-Glutamate 5-semialdehyde + NADP+ + H2O <=> L-Glutamate + NADPH + H+ (R13148, EC 1.2.1.88). Catalysed by 1-pyrroline-5-carboxylate dehydrogenase: pruA (JNUCC32_22990).
- Nitrate <=> Nitrite. Nitrate + Hydroquinone <=> Nitrite + Quinone + H2O (R09497, EC 1.7.5.1). Catalysed by nitrate reductase / nitrite oxidoreductase, beta subunit: narH; nitrate reductase gamma subunit: narI.
- Starch <=> D-Glucose 1-phosphate. Starch + Orthophosphate <=> Amylose + D-Glucose 1-phosphate (R02111, EC 2.4.1.1). Catalysed by pullulanase: pulA (JNUCC32_05855), pulA (JNUCC32_17225).
- UDP-N-acetyl-alpha-D-glucosamine <=> UDP-N-acetyl-D-mannosamine (R00420, EC 5.1.3.14). Catalysed by UDP-N-acetylglucosamine 2-epimerase (non-hydrolysing): wecB (JNUCC32_27200).
- Hexadecanoic acid <=> Palmitoyl-CoA. ATP + Hexadecanoic acid + CoA <=> AMP + Palmitoyl-CoA + Diphosphate (R01280, EC 6.2.1.3). Catalysed by long-chain-fatty-acid---CoA ligase: JNUCC32_23740.
- D-Ribose 5-phosphate + D-Glyceraldehyde 3-phosphate + L-Glutamine <=> Pyridoxal phosphate. D-Ribose 5-phosphate + D-Glyceraldehyde 3-phosphate + L-Glutamine <=> Pyridoxal phosphate + L-Glutamate + 3 H2O + Orthophosphate (R10089, EC 4.3.3.6). Catalysed by pyridoxal 5'-phosphate synthase pdxS subunit: pdxS (JNUCC32_24695); pyridoxal 5'-phosphate synthase pdxT subunit: pdxT (JNUCC32_24690).
- 2-Oxoadipate <=> Glutaryl-CoA. 2-Oxoadipate + CoA + NAD+ <=> Glutaryl-CoA + CO2 + NADH + H+ (R01933, EC 1.2.1.-). Catalysed by dihydrolipoyl dehydrogenase: lpdA; 2-oxoglutarate dehydrogenase E2 component (dihydrolipoamide succinyltransferase): odhB.
- Malonyl-[acyl-carrier protein] + Hexadecanoyl-[acp] <=> 3-Oxostearoyl-[acp]. Hexadecanoyl-[acp] + Malonyl-[acyl-carrier protein] <=> 3-Oxostearoyl-[acp] + Acyl-carrier protein + CO2 (R07762, EC 2.3.1.179). Catalysed by 3-oxoacyl-[acyl-carrier-protein] synthase II: fabF.
- 3-Oxostearoyl-[acp] <=> (3R)-3-Hydroxyoctadecanoyl-[acyl-carrier protein]. 3-Oxostearoyl-[acp] + NADPH + H+ <=> (3R)-3-Hydroxyoctadecanoyl-[acyl-carrier protein] + NADP+ (R07763, EC 1.1.1.100). Catalysed by 3-oxoacyl-[acyl-carrier protein] reductase: JNUCC32_01005, fabG.
- (3R)-3-Hydroxyoctadecanoyl-[acyl-carrier protein] <=> (2E)-Octadecenoyl-[acp]. (3R)-3-Hydroxyoctadecanoyl-[acyl-carrier protein] <=> (2E)-Octadecenoyl-[acp] + H2O (R07764, EC 2.3.1.-, 4.2.1.-). Catalysed by 3-hydroxyacyl-[acyl-carrier-protein] dehydratase: fabZ.
- Octanoic acid <=> [Lipoyl-carrier protein E2]-N6-octanoyl-L-lysine. ATP + Octanoic acid + Lipoyl-carrier protein E2 <=> [Lipoyl-carrier protein E2]-N6-octanoyl-L-lysine + AMP + Diphosphate (R12429, EC 6.3.1.20). Catalysed by lipoate---protein ligase: JNUCC32_00035.
- CoA <=> Acyl-carrier protein. CoA + Apo-[acyl-carrier protein] <=> Adenosine 3',5'-bisphosphate + Acyl-carrier protein (R01625, EC 2.7.8.7). Catalysed by holo-[acyl-carrier protein] synthase: acpS (JNUCC32_21060).
- Propanoyl-CoA <=> Propanoyl phosphate. Propanoyl-CoA + Orthophosphate <=> Propanoyl phosphate + CoA (R00921, EC 2.3.1.8). Catalysed by putative phosphotransacetylase: JNUCC32_05395.
- Fumarate <=> L-Aspartate. L-Aspartate <=> Fumarate + Ammonia (R00490, EC 4.3.1.1). Catalysed by aspartate ammonia-lyase: JNUCC32_22620.
- L-Glutamate <=> L-Glutamine. L-Glutamine + H2O <=> L-Glutamate + Ammonia (R00256, EC 3.5.1.2, 6.3.5.5). Catalysed by glutaminase: glsA (JNUCC32_11900); carbamoyl-phosphate synthase large subunit: carB; carbamoyl-phosphate synthase small subunit: carA; phosphoribosylformylglycinamidine synthase subunit PurQ / glutaminase: purQ.
- L-Glutamate <=> D-Glutamate (R00260, EC 5.1.1.3). Catalysed by glutamate racemase: racE (JNUCC32_02710), murI (JNUCC32_03645).
- 2-Oxoglutarate <=> L-Glutamate. 2 L-Glutamate + NADP+ <=> L-Glutamine + 2-Oxoglutarate + NADPH + H+ (R00114, EC 1.4.1.13). Catalysed by glutamate synthase (NADPH) large chain: gltB.
- L-Glutamate <=> (S)-1-Pyrroline-5-carboxylate. (S)-1-Pyrroline-5-carboxylate + NAD+ + 2 H2O <=> L-Glutamate + NADH + H+ (R00707, EC 1.2.1.88). Catalysed by 1-pyrroline-5-carboxylate dehydrogenase: pruA.
- L-erythro-4-Hydroxyglutamate <=> L-1-Pyrroline-3-hydroxy-5-carboxylate. L-1-Pyrroline-3-hydroxy-5-carboxylate + NAD+ + 2 H2O <=> L-erythro-4-Hydroxyglutamate + NADH + H+ (R04444, EC 1.2.1.88). Catalysed by 1-pyrroline-5-carboxylate dehydrogenase: pruA.
- L-erythro-4-Hydroxyglutamate <=> L-1-Pyrroline-3-hydroxy-5-carboxylate. L-1-Pyrroline-3-hydroxy-5-carboxylate + NADP+ + 2 H2O <=> L-erythro-4-Hydroxyglutamate + NADPH + H+ (R04445, EC 1.2.1.88). Catalysed by 1-pyrroline-5-carboxylate dehydrogenase: pruA.
- L-erythro-4-Hydroxyglutamate <=> L-4-Hydroxyglutamate semialdehyde. L-erythro-4-Hydroxyglutamate + NADH + H+ <=> L-4-Hydroxyglutamate semialdehyde + NAD+ + H2O (R05051, EC 1.2.1.88). Catalysed by 1-pyrroline-5-carboxylate dehydrogenase: pruA.
- Pyridoxine <=> Pyridoxine phosphate. ATP + Pyridoxine <=> ADP + Pyridoxine phosphate (R01909, EC 2.7.1.35). Catalysed by pyridoxine kinase: pdxK (JNUCC32_28770).
- Ammonia <=> Hydroxylamine. Ammonia + NAD+ + H2O <=> Hydroxylamine + NADH + H+ (R00143, EC 1.7.99.1). Catalysed by hydroxylamine reductase: hcp (JNUCC32_20335).
- Acetate <=> Acetyl adenylate. ATP + Acetate <=> Diphosphate + Acetyl adenylate (R00316, EC 6.2.1.1). Catalysed by acetyl-CoA synthetase: acsA.
- Acetyl adenylate <=> Acetyl-CoA. Acetyl adenylate + CoA <=> AMP + Acetyl-CoA (R00236, EC 6.2.1.1). Catalysed by acetyl-CoA synthetase: acsA.
- Acetaldehyde <=> Acetate. Acetaldehyde + NAD+ + H2O <=> Acetate + NADH + H+ (R00710, EC 1.2.1.3). Catalysed by aldehyde dehydrogenase (NAD+): JNUCC32_29810.
- Acetaldehyde <=> Phosphonoacetaldehyde. Phosphonoacetaldehyde + H2O <=> Acetaldehyde + Orthophosphate (R00747, EC 3.11.1.1). Catalysed by phosphonoacetaldehyde hydrolase: JNUCC32_23835.
- Pyruvate <=> Acetyl-CoA. Pyruvate + CoA + NAD+ <=> Acetyl-CoA + CO2 + NADH + H+ (R00209, EC 1.2.1.104). Catalysed by pyruvate dehydrogenase E1 component subunit alpha: pdhA (JNUCC32_13110); dihydrolipoyl dehydrogenase: lpdA; pyruvate dehydrogenase E2 component (dihydrolipoyllysine-residue acetyltransferase): JNUCC32_13100.
- Pyruvate <=> Acetyl-CoA. Acetyl-CoA + Formate <=> CoA + Pyruvate (R00212, EC 2.3.1.54). Catalysed by formate C-acetyltransferase: pflB (JNUCC32_15040).
- Pyruvate <=> (S)-Lactate. (S)-Lactate + NAD+ <=> Pyruvate + NADH + H+ (R00703, EC 1.1.1.27). Catalysed by L-lactate dehydrogenase: JNUCC32_07835.
- Phosphoenolpyruvate <=> Pyruvate. Nucleoside triphosphate + Pyruvate <=> NDP + Phosphoenolpyruvate (R02320, EC 2.7.1.40). Catalysed by pyruvate kinase: pyk.
- Oxaloacetate <=> L-Aspartate. L-Aspartate + H2O + Oxygen <=> Oxaloacetate + Ammonia + Hydrogen peroxide (R00357, EC 1.4.3.16). Catalysed by L-aspartate oxidase: nadB.
- 2-Oxoglutarate <=> Succinyl-CoA. 2-Oxoglutarate + CoA + NAD+ <=> Succinyl-CoA + CO2 + NADH + H+ (R08549, EC 1.2.1.105). Catalysed by dihydrolipoyl dehydrogenase: lpdA; 2-oxoglutarate dehydrogenase E2 component (dihydrolipoamide succinyltransferase): odhB.
- D-Glutamate <=> D-Glutamine. D-Glutamine + H2O <=> D-Glutamate + Ammonia (R01579, EC 3.5.1.2). Catalysed by glutaminase: glsA; phosphoribosylformylglycinamidine synthase subunit PurQ / glutaminase: purQ.
- 2-Hydroxy-6-oxoocta-2,4,7-trienoate <=> 3-Vinylcatechol. 3-Vinylcatechol + Oxygen <=> 2-Hydroxy-6-oxoocta-2,4,7-trienoate (R05404, EC 1.13.11.2). Catalysed by catechol 2,3-dioxygenase: JNUCC32_00145.
- (S)-Methylmalonate semialdehyde <=> Methylmalonate. (S)-Methylmalonate semialdehyde + NAD+ + H2O <=> Methylmalonate + NADH + H+ (R03869, EC 1.2.1.3). Catalysed by aldehyde dehydrogenase (NAD+): JNUCC32_29810.
- Mandelonitrile <=> Prunasin. Prunasin + H2O <=> Mandelonitrile + D-Glucose (R02558, EC 3.2.1.21). Catalysed by beta-glucosidase: JNUCC32_27040.
- Prunasin <=> Amygdalin. Prunasin + D-Glucose <=> Amygdalin + H2O (R02985, EC 3.2.1.21). Catalysed by beta-glucosidase: JNUCC32_27040.
- Quercetin <=> Isoquercitrin. Isoquercitrin + H2O <=> Quercetin + beta-D-Glucose (R13065, EC 3.2.1.21). Catalysed by beta-glucosidase: JNUCC32_27040.
- Itaconate <=> Itaconyl-CoA. ATP + Itaconate + CoA <=> ADP + Orthophosphate + Itaconyl-CoA (R02404, EC 6.2.1.5). Catalysed by succinyl-CoA synthetase alpha subunit: sucD; succinyl-CoA synthetase beta subunit: sucC.
- Glycerone phosphate <=> Methylglyoxal. Glycerone phosphate <=> Methylglyoxal + Orthophosphate (R01016, EC 4.2.3.3). Catalysed by methylglyoxal synthase: mgsA (JNUCC32_14205).
- 2-Deoxy-5-keto-D-gluconic acid 6-phosphate <=> 2-Deoxy-5-keto-D-gluconic acid. 2-Deoxy-5-keto-D-gluconic acid + ATP <=> 2-Deoxy-5-keto-D-gluconic acid 6-phosphate + ADP (R05661, EC 2.7.1.92). Catalysed by 5-dehydro-2-deoxygluconokinase: iolC (JNUCC32_07485).
- GTP <=> Guanosine 3'-diphosphate 5'-triphosphate. ATP + GTP <=> AMP + Guanosine 3'-diphosphate 5'-triphosphate (R00429, EC 2.7.6.5). Catalysed by GTP diphosphokinase / guanosine-3',5'-bis(diphosphate) 3'-diphosphatase: JNUCC32_17485; GTP pyrophosphokinase: JNUCC32_02965.
- Guanosine 3',5'-bis(diphosphate) <=> GDP. Guanosine 3',5'-bis(diphosphate) + H2O <=> GDP + Diphosphate (R00336, EC 3.1.7.2). Catalysed by GTP diphosphokinase / guanosine-3',5'-bis(diphosphate) 3'-diphosphatase: JNUCC32_17485.
- GDP <=> GTP. GTP + Pyruvate <=> GDP + Phosphoenolpyruvate (R00430, EC 2.7.1.40). Catalysed by pyruvate kinase: pyk.
- Guanine <=> GMP. GMP + Diphosphate <=> Guanine + 5-Phospho-alpha-D-ribose 1-diphosphate (R01229, EC 2.4.2.8). Catalysed by hypoxanthine phosphoribosyltransferase: hpt (JNUCC32_24815).
- Xanthine <=> Xanthosine 5'-phosphate. Xanthosine 5'-phosphate + Diphosphate <=> Xanthine + 5-Phospho-alpha-D-ribose 1-diphosphate (R02142, EC 2.4.2.8). Catalysed by hypoxanthine phosphoribosyltransferase: hpt.
- Xanthosine <=> Xanthine. Xanthosine + Orthophosphate <=> Xanthine + alpha-D-Ribose 1-phosphate (R02297, EC 2.4.2.1). Catalysed by purine-nucleoside phosphorylase: deoD.
- dGTP <=> Deoxyguanosine. dGTP + H2O <=> Deoxyguanosine + Triphosphate (R01856, EC 3.1.5.1). Catalysed by dGTPase: dgt (JNUCC32_30175).
- Deoxyguanosine <=> Guanine. Deoxyguanosine + Orthophosphate <=> Guanine + 2-Deoxy-D-ribose 1-phosphate (R01969, EC 2.4.2.1). Catalysed by purine-nucleoside phosphorylase: deoD.
- Tetrahydrofolate <=> 10-Formyltetrahydrofolate. 10-Formyltetrahydrofolate + H2O <=> Formate + Tetrahydrofolate (R00944, EC 3.5.1.10). Catalysed by formyltetrahydrofolate deformylase: purU (JNUCC32_30890).
- Tetrahydrofolate <=> 5,10-Methenyltetrahydrofolate. 5'-Phosphoribosylglycinamide + 5,10-Methenyltetrahydrofolate + H2O <=> 5'-Phosphoribosyl-N-formylglycinamide + Tetrahydrofolate (R04326, EC 2.1.2.2). Catalysed by phosphoribosylglycinamide formyltransferase 1: purN.
- Adenosine <=> Adenine. Adenosine + Orthophosphate <=> Adenine + alpha-D-Ribose 1-phosphate (R01561, EC 2.4.2.1). Catalysed by purine-nucleoside phosphorylase: deoD.
- dATP <=> dADP. dATP + Pyruvate <=> dADP + Phosphoenolpyruvate (R01138, EC 2.7.1.40). Catalysed by pyruvate kinase: pyk.
- Deoxyadenosine <=> Adenine. Deoxyadenosine + Orthophosphate <=> Adenine + 2-Deoxy-D-ribose 1-phosphate (R02557, EC 2.4.2.1). Catalysed by purine-nucleoside phosphorylase: deoD.
- Hypoxanthine <=> Adenine. Adenine + H2O <=> Hypoxanthine + Ammonia (R01244, EC 3.5.4.2). Catalysed by adenine deaminase: ade (JNUCC32_26685).
- Hypoxanthine <=> Deoxyinosine. Deoxyinosine + Orthophosphate <=> Hypoxanthine + 2-Deoxy-D-ribose 1-phosphate (R02748, EC 2.4.2.1). Catalysed by purine-nucleoside phosphorylase: deoD.
- IMP <=> Hypoxanthine. IMP + Diphosphate <=> Hypoxanthine + 5-Phospho-alpha-D-ribose 1-diphosphate (R01132, EC 2.4.2.8). Catalysed by hypoxanthine phosphoribosyltransferase: hpt.
- Dimethylallyl diphosphate <=> tRNA containing 6-isopentenyladenosine. Dimethylallyl diphosphate + tRNA adenine <=> Diphosphate + tRNA containing 6-isopentenyladenosine (R01122, EC 2.5.1.75). Catalysed by tRNA dimethylallyltransferase: miaA (JNUCC32_13625).
- 3-Methyl-2-oxobutanoic acid <=> [Dihydrolipoyllysine-residue (2-methylpropanoyl)transferase] S-(2-methylpropanoyl)dihydrolipoyllysine. 3-Methyl-2-oxobutanoic acid + Enzyme N6-(lipoyl)lysine <=> [Dihydrolipoyllysine-residue (2-methylpropanoyl)transferase] S-(2-methylpropanoyl)dihydrolipoyllysine + CO2 (R01701, EC 1.2.4.4). Catalysed by 2-oxoisovalerate dehydrogenase E1 component subunit alpha: JNUCC32_14735.
- 2-Oxobutanoate <=> Propanoyl-CoA. 2-Oxobutanoate + CoA <=> Propanoyl-CoA + Formate (R06987, EC 2.3.1.54). Catalysed by formate C-acetyltransferase: pflB.
- 2-Oxobutanoate <=> 2-(alpha-Hydroxypropyl)thiamine diphosphate. 2-Oxobutanoate + Thiamin diphosphate <=> 2-(alpha-Hydroxypropyl)thiamine diphosphate + CO2 (R10996, EC 1.2.4.4). Catalysed by 2-oxoisovalerate dehydrogenase E1 component subunit alpha: JNUCC32_14735.
- 2-(alpha-Hydroxypropyl)thiamine diphosphate <=> Enzyme N6-(S-propyldihydrolipoyl)lysine. 2-(alpha-Hydroxypropyl)thiamine diphosphate + Enzyme N6-(lipoyl)lysine <=> Enzyme N6-(S-propyldihydrolipoyl)lysine + Thiamin diphosphate (R10997, EC 1.2.4.4). Catalysed by 2-oxoisovalerate dehydrogenase E1 component subunit alpha: JNUCC32_14735.
- (S)-3-Methyl-2-oxopentanoic acid <=> [Dihydrolipoyllysine-residue (2-methylpropanoyl)transferase] S-(2-methylbutanoyl)dihydrolipoyllysine. (S)-3-Methyl-2-oxopentanoic acid + Enzyme N6-(lipoyl)lysine <=> [Dihydrolipoyllysine-residue (2-methylpropanoyl)transferase] S-(2-methylbutanoyl)dihydrolipoyllysine + CO2 (R04225, EC 1.2.4.4). Catalysed by 2-oxoisovalerate dehydrogenase E1 component subunit alpha: JNUCC32_14735.
- alpha-D-Glucose <=> D-Fructose (R00878, EC 5.3.1.5). Catalysed by xylose isomerase: xylA (JNUCC32_29000).
- D-Fructose <=> D-Fructose 6-phosphate. ATP + D-Fructose <=> ADP + D-Fructose 6-phosphate (R00760, EC 2.7.1.4). Catalysed by fructokinase: JNUCC32_04835.
- D-Fructose 1-phosphate <=> Glycerone phosphate. D-Fructose 1-phosphate <=> Glycerone phosphate + D-Glyceraldehyde (R02568, EC 4.1.2.13). Catalysed by fructose-bisphosphate aldolase, class II: fba.
- D-Fructose 1-phosphate <=> D-Fructose 1,6-bisphosphate. ATP + D-Fructose 1-phosphate <=> ADP + D-Fructose 1,6-bisphosphate (R13203, EC 2.7.1.56). Catalysed by 1-phosphofructokinase: pfkB (JNUCC32_00710).
- alpha-D-Glucose <=> beta-D-Glucose (R01602, EC 5.1.3.3). Catalysed by aldose 1-epimerase: JNUCC32_01955.
- beta-D-Glucose <=> beta-D-Glucose 6-phosphate. ATP + beta-D-Glucose <=> ADP + beta-D-Glucose 6-phosphate (R01600, EC 2.7.1.2). Catalysed by glucokinase: JNUCC32_18465.
- alpha-D-Glucose 6-phosphate <=> alpha-D-Glucose. Protein N(pi)-phospho-L-histidine + D-Glucose <=> Protein histidine + alpha-D-Glucose 6-phosphate (R02738, EC 2.7.1.199). Catalysed by glucose PTS system EIICBA or EIICB component: JNUCC32_15800.
- CTP <=> CMP. CTP + H2O <=> CMP + Diphosphate (R00515, EC 3.6.1.-). Catalysed by nucleoside triphosphate pyrophosphatase: maf (JNUCC32_17775).

The pathway described above: Metabolic pathways - Paenibacillus sp. JNUCC32
KEGG pathway pajn01100
